Organism: Rattus norvegicus
Category: Metabolic

Steps
1. NADH + Dihydroxyacetone phosphate + Hydrogen Ion => NAD + Glycerol 3-phosphate; catalysed by Glycerol-3-phosphate dehydrogenase [NAD(+)], cytoplasmic (Gpd1l)
2. Tetradecanoyl-CoA + Glycerol 3-phosphate => Coenzyme A + LPA(14:0/0:0); catalysed by Glycerol-3-phosphate acyltransferase 2, mitochondrial (Gpat2)
3. Transport: LPA(14:0/0:0) [Mitochondrial Outer Membrane] => LPA(14:0/0:0) [Endoplasmic Reticulum Membrane]
4. LPA(14:0/0:0) + gamma-Linolenoyl-CoA => Coenzyme A + PA(14:0/18:3(6Z,9Z,12Z)); catalysed by 1-acylglycerol-3-phosphate O-acyltransferase 1
5. Water + PA(14:0/18:3(6Z,9Z,12Z)) => DG(14:0/18:3(6Z,9Z,12Z)/0:0) + Phosphate; catalysed by Lipin 2
6. DG(14:0/18:3(6Z,9Z,12Z)/0:0) + Eicosadienoyl-CoA => TG(14:0/18:3(6Z,9Z,12Z)/20:2(11Z,14Z)) + Coenzyme A; catalysed by Diacylglycerol O-acyltransferase (Dgat1)

Linked pathways
Glycolysis via Dihydroxyacetone phosphate

Proteins
Glycerol-3-phosphate dehydrogenase [NAD(+)] (Gpd1l, D3ZAP9); Glycerol-3-phosphate acyltransferase 2, mitochondrial (Gpat2, D3ZI76); 1-acylglycerol-3-phosphate O-acyltransferase 1; Lipin 2; Diacylglycerol O-acyltransferase 1 (Dgat1, Q9ERM3)

Metabolites
Coenzyme A; DG(14:0/18:3(6Z,9Z,12Z)/0:0); Dihydroxyacetone phosphate; Eicosadienoyl-CoA; Glycerol 3-phosphate; Hydrogen Ion; LPA(14:0/0:0); NAD; NADH; PA(14:0/18:3(6Z,9Z,12Z)); Phosphate; TG(14:0/18:3(6Z,9Z,12Z)/20:2(11Z,14Z)); Tetradecanoyl-CoA; Water; gamma-Linolenoyl-CoA

Description
A triglyceride (TG, triacylglycerol, TAG, or triacylglyceride) is an ester derived from glycerol and three fatty acids. Triglycerides are the main constituents of body fat in humans and other animals, as well as vegetable fat. They are also present in the blood to enable the bidirectional transference of adipose fat and blood glucose from the liver, and are a major component of human skin oils (Wikipedia). De novo biosynthesis of triglycerides is also known as the phosphatidic acid pathway, and it is mainly associated with the liver and adipose tissue. All membrane-localized enzymes are coloured dark green in the image. First, dihydroxyacetone phosphate (or glycerone phosphate) from glycolysis is used by the cytosolic enzyme glycerol-3-phosphate dehydrogenase [NAD(+)] to synthesize sn-glycerol 3-phosphate. Second, the mitochondrial outer membrane enzyme glycerol-3-phosphate acyltransferase esterifies an acyl-group to the sn-1 position of sn-glycerol 3-phosphate to form 1-acyl-sn-glycerol 3-phosphate (lysophosphatidic acid or LPA). The next three steps are localized to the endoplasmic reticulum membrane. The enzyme 1-acyl-sn-glycerol-3-phosphate acyltransferase converts LPA into phosphatidic acid (1,2-diacyl-sn-glycerol 3-phosphate) by esterifying an acyl-group to the sn-2 position of the glycerol backbone. Next, magnesium-dependent phosphatidate phosphatase catalyzes the conversion of phosphatidic acid into diacylglycerol. Last, the enzyme diacylglycerol O-acyltransferase synthesizes triacylglycerol from diacylglycerol and a fatty acyl-CoA.

Pathway: De Novo Triacylglycerol Biosynthesis TG(14:0/18:3(6Z,9Z,12Z)/20:2(11Z,14Z)) (SMP0088145, PW089164)